One subsystem of AGORA2 Enterococcus faecalis 79 3, a genome-scale metabolic model of Enterococcus faecalis 79 3, version 2.01: 11 reactions and 1 gene.

1. Cobinamide adenyltransferase, EC 2.5.1.17
   ATP + Cobinamide + H+ <-> Adenosyl cobinamide + triphosphate(5-)  (cytosol)

2. Adenosyl cobinamide kinase, EC 2.7.1.156
   Adenosyl cobinamide + ATP -> Adenosyl cobinamide phosphate + ADP + H+  (cytosol)

3. Adenosyl cobinamide phosphate guanyltransferase, EC 2.7.1.156
   Adenosyl cobinamide phosphate + GTP + H+ -> Adenosine-GDP-cobinamide + Diphosphate  (cytosol)

4. Adenosylcobalamin 5-phosphate synthase, EC 3.1.3.73
   Adenosine-GDP-cobinamide + N1-(alpha-D-ribosyl)-5,6-dimethylbenzimidazole -> Adenosylcobalamin + GMP + H+  (cytosol)

5. Oxygen Independent coproporphyrinogen-III oxidase, EC 1.3.99.22
   2 S-Adenosyl-L-methionine + Coproporphyrinogen III -> 2 CO2 + 2 5-Deoxyadenosine + 2 L-methionine + Protoporphyrinogen IX  (cytosol)

6. protoporphyrinogen oxidase (anaerobic), EC 1.3.3.4
   3 Fumarate + Protoporphyrinogen IX -> Protoporphyrin + 3 Succinate  (cytosol)

7. cob(I)yrinic acid a,c-diamide adenosyltransferase, EC 2.5.1.17
   ATP + Cob(I)yrinate a,c diamide + H+ -> Adenosyl cobyrinate diamide + triphosphate(5-)  (cytosol)
   Genes: 1169283.3.1991_31.peg

8. alpha-ribazole 5-phosphate phosphatase, EC 3.1.3.-
   N1-(5-Phospho-alpha-D-ribosyl)-5,6-dimethylbenzimidazole + H2O -> phosphate + N1-(alpha-D-ribosyl)-5,6-dimethylbenzimidazole  (cytosol)

9. uroporphyrinogen methyltransferase, EC 2.1.1.107
   2 S-Adenosyl-L-methionine + Uroporphyrinogen III -> 2 S-Adenosyl-L-homocysteine + dihydrosirohydrochlorin + H+  (cytosol)

10. sirohydrochlorin dehydrogenase (NAD), EC 1.3.1.76, 2.1.1.107
   dihydrosirohydrochlorin + NAD+ -> H+ + NADH + sirohydrochlorin  (cytosol)

11. sirohydrochlorin ferrochelatase, EC 2.1.1.107, 1.3.1.76, 4.99.1.4
   Fe2+ + sirohydrochlorin -> 3 H+ + Siroheme  (cytosol)

Subsystem: Vitamin B12 metabolism